A KEGG organism pathway
Organism: Synechococcus sp. SynAce01 (Prokaryotes > Bacteria > Cyanobacteriota > Synechococcus)
Derived from the reference map by orthology, which does not show that the pathway is active here.

## Interactions and regulation (reference wiring, genes placed by orthology)
* Key: -> activation, -| inhibition, => induced expression, =| repressed expression, --- binding, -+- dissociation, ..> indirect effect, -/- lost interaction, ... state change.
* Orthophosphate is linked to the complex of BM449_12555 [pstB] + BM449_12560 [pstA] + BM449_12565 [pstC] + BM449_08195 [pstS]/BM449_08245 [pstS] (relation type not given)
* HCO3- is linked to BM449_04680 [cmpA] (relation type not given)
* Orthophosphoric monoester is linked to the complex of BM449_03430 [phnC] + BM449_03435 [phnE] + BM449_03425 [phnD] (relation type not given)
* Lipopolysaccharide is linked to the complex of BM449_07225 [wzt] + BM449_07230 [wzm] (relation type not given)
* Fe3+ is linked to the complex of BM449_00045 [afuC] + BM449_13370 [afuB] + BM449_13365 [afuA] (relation type not given)
* Molybdate is linked to the complex of BM449_08240 [modC] + BM449_08235 [modA] (relation type not given)
* L-Amino acid is linked to the complex of BM449_12120 [aapP] + BM449_12125 [aapM] + BM449_12130 [aapQ] + BM449_12135 [aapJ] (relation type not given)
* Lipopolysaccharide is linked to the complex of BM449_11010 [lptB] + BM449_11015 [lptG] (relation type not given)
* Maltose/Maltodextrin is linked to BM449_04000 [msmX]/BM449_09635 [msmX] (relation type not given)
* Galactose oligosaccharide/Cyclomaltodextrin/Maltodextrin is linked to BM449_04000 [msmX]/BM449_09635 [msmX] (relation type not given)
* Melibiose/Raffinose/Isomaltotriose is linked to BM449_04000 [msmX]/BM449_09635 [msmX] (relation type not given)
* Mannitol/D-Sorbitol is linked to BM449_04000 [msmX]/BM449_09635 [msmX] (relation type not given)
* Urea is linked to the complex of BM449_06970 [urtE] + BM449_06965 [urtD] + BM449_06960 [urtC] + BM449_06955 [urtB] + BM449_06950 [urtA] (relation type not given)
* Sucrose/Maltose/alpha,alpha-Trehalose is linked to BM449_04000 [msmX]/BM449_09635 [msmX] (relation type not given)
* alpha,alpha-Trehalose/Maltose is linked to the complex of BM449_04005 [thuG] + BM449_04010 [thuF] + BM449_04015 [thuE] (relation type not given)
* Cellobiose is linked to BM449_04000 [msmX]/BM449_09635 [msmX] (relation type not given)
* Chitobiose is linked to the complex of BM449_03360 [chiG] + BM449_12385 [chiF] + BM449_07050 [chiE] (relation type not given)
* alpha-1,5-L-Arabinobiose/alpha-1,5-L-Arabinotriose/alpha-1,5-L-Arabinotetraose is linked to BM449_04000 [msmX]/BM449_09635 [msmX] (relation type not given)
* Chitobiose is linked to BM449_04000 [msmX]/BM449_09635 [msmX] (relation type not given)
* Phospholipid is linked to the complex of BM449_05315 [mlaF] + BM449_03855 [mlaE] + BM449_05320 [mlaD] (relation type not given)
* Manganese is linked to the complex of BM449_03955 [mntA] + BM449_03950 [mntB] + BM449_03960 [mntC] (relation type not given)
* D-Glucose/D-Mannose is linked to BM449_04000 [msmX]/BM449_09635 [msmX] (relation type not given)
* Zinc cation is linked to the complex of BM449_04955 [znuC]/BM449_13305 [znuC] + BM449_04950 [znuB]/BM449_13300 [znuB] + BM449_04960 [znuA]/BM449_13310 [znuA] (relation type not given)
* Cobalt ion is linked to the complex of BM449_13330 [cbiM] + BM449_13345 [cbiO] + BM449_13335 [cbiN] (relation type not given)
* Nickel is linked to the complex of BM449_13330 [cbiM] + BM449_13345 [cbiO] (relation type not given)
* Biotin is linked to BM449_10900 [bioY] (relation type not given)
* Biotin is linked to the complex of BM449_03895 [ecfT] + BM449_04320 [ecfA1] + BM449_10900 [bioY] + BM449_03470 [ecfA2] (relation type not given)

## Genes
* BM449_04680: bicarbonate-binding protein [K11950]
* BM449_08235: molybdate ABC transporter substrate-binding protein [K02020]
* BM449_08240: molybdenum ABC transporter permease subunit [K02017; EC 7.3.2.5]
* BM449_13365: iron ABC transporter substrate-binding protein [K02012]
* BM449_13370: iron ABC transporter [K02011]
* BM449_00045: sugar ABC transporter [K02010; EC 7.2.2.7]
* BM449_04000: sugar ABC transporter ATP-binding protein [K10112; EC 7.5.2.-]
* BM449_09635: sugar ABC transporter ATP-binding protein [K10112; EC 7.5.2.-]
* BM449_04015: sugar ABC transporter substrate-binding protein [K10236]
* BM449_04010: sugar ABC transporter permease [K10237]
* BM449_04005: sugar ABC transporter [K10238]
* BM449_07050: ABC transporter substrate-binding protein [K17244]
* BM449_12385: lactose ABC transporter permease [K17245]
* BM449_03360: sugar ABC transporter permease [K17246]
* BM449_05320: mammalian cell entry protein [K02067]
* BM449_03855: transporter [K02066]
* BM449_05315: ABC transporter ATP-binding protein [K02065]
* BM449_08195: phosphate ABC transporter substrate-binding protein PstS [K02040]
* BM449_08245: phosphate ABC transporter substrate-binding protein PstS [K02040]
* BM449_12565: phosphate ABC transporter permease subunit PstC [K02037]
* BM449_12560: phosphate ABC transporter, permease protein PstA [K02038]
* BM449_12555: phosphate ABC transporter ATP-binding protein [K02036; EC 7.3.2.1]
* BM449_03425: putative selenate ABC transporter substrate-binding protein [K02044]
* BM449_03435: phosphonate ABC transporter [K02042]
* BM449_03430: phosphate/phosphonate ABC transporter ATP-binding protein [K02041; EC 7.3.2.2]
* BM449_12135: amino acid ABC transporter substrate-binding protein [K09969]
* BM449_12130: amino acid ABC transporter permease [K09970]
* BM449_12125: amino acid ABC transporter permease [K09971]
* BM449_12120: amino acid ABC transporter ATP-binding protein [K09972; EC 7.4.2.1]
* BM449_06950: urea ABC transporter substrate-binding protein [K11959]
* BM449_06955: branched-chain amino acid ABC transporter permease [K11960]
* BM449_06960: urea ABC transporter permease subunit UrtC [K11961]
* BM449_06965: urea ABC transporter ATP-binding protein UrtD [K11962]
* BM449_06970: urea ABC transporter ATP-binding subunit UrtE [K11963]
* BM449_03960: metal ABC transporter substrate-binding protein [K11601]
* BM449_03950: hypothetical protein [K11602]
* BM449_03955: manganese transporter [K11603; EC 7.2.2.5]
* BM449_04960: zinc transporter substrate-binding protein [K09815]
* BM449_13310: zinc transporter substrate-binding protein [K09815]
* BM449_04950: ABC transporter permease [K09816]
* BM449_13300: ABC transporter permease [K09816]
* BM449_04955: ABC transporter ATP-binding protein [K09817; EC 7.2.2.20]
* BM449_13305: ABC transporter ATP-binding protein [K09817; EC 7.2.2.20]
* BM449_13335: cobalt ABC transporter substrate-binding protein CbiN [K02009]
* BM449_13330: cobalamin biosynthesis protein CbiM [K02007]
* BM449_13345: cobalt ABC transporter ATP-binding protein [K02006]
* BM449_10900: BioY family protein [K03523]
* BM449_03895: cobalt ABC transporter permease [K16785]
* BM449_04320: cobalt ABC transporter [K16786; EC 7.-.-.-]
* BM449_03470: lytic murein transglycosylase [K16787; EC 7.-.-.-]
* BM449_07230: ABC transporter [K09690]
* BM449_07225: sugar ABC transporter ATP-binding protein [K09691; EC 7.5.2.14]
* BM449_11015: permease [K11720]
* BM449_11010: LPS export ABC transporter ATP-binding protein [K06861; EC 7.5.2.5]
* BM449_10595: hypothetical protein [K18889]
* BM449_00030: long-chain fatty acid--CoA ligase [K18890]
* BM449_09520: ABC transporter ATP-binding protein [K02471]

Name of this pathway: ABC transporters - Synechococcus sp. SynAce01
KEGG pathway syny02010
Class: Environmental Information Processing > Membrane transport
